AGORA2 Escherichia coli EC4402: Fatty acid synthesis
Organism: Escherichia coli EC4402
132 reactions and 13 genes.

reaction | equation | compartment | EC | gene rule | PMID
EAR10M11x: 10-methyl-trans-undec-2-enoyl-ACPNAD+ oxidoreductase (A-specific) | 10-methyl-trans-undec-2-enoyl-ACP + H+ + NADH → 10-methyl-undecanoyl-ACP + NAD+ | cytosol | 1.3.1.9 | ECEC4402_RS10305 | -
3OAS10M11: 10-methyl-undecanoyl-ACPmalonyl-[acyl-carrier-protein] C-acyltransferase (decarboxylating) | 10-methyl-undecanoyl-ACP + H+ + Malonyl-[acyl-carrier protein] → 12-methyl-3-oxo-tridecanoyl-ACP + acyl carrier protein + CO2 | cytosol | 2.3.1.41 | (ECEC4402_RS07205 or ECEC4402_RS08115) and ECEC4402_RS08095 | -
3OAR12M13: 12-methyl-3-oxo-tridecanoyl-ACPNADP+ oxidoreductase | 12-methyl-3-oxo-tridecanoyl-ACP + H+ + NADPH ⇌ 12-methyl-3-hydroxy-tridecanoyl-ACP + NADP+ | cytosol | 1.1.1.100 | ECEC4402_RS08105 or ECEC4402_RS07185 | -
FAS140ACPrev: Fatty-acyl-ACP synthase (n-C14:0ACP), reversed | acyl carrier protein + CO2 + H2O + Myristoyl-ACP (n-C14:0ACP) + 2 NADP+ → Dodecanoyl-ACP (n-C12:0ACP) + 3 H+ + Malonyl-[acyl-carrier protein] + 2 NADPH | cytosol | - | - | -
3OAS140: 3-oxoacyl-[acyl-carrier-protein] synthase (n-C14:0) | Dodecanoyl-ACP (n-C12:0ACP) + H+ + Malonyl-[acyl-carrier protein] → 3-Oxotetradecanoyl-[acyl-carrier protein] + acyl carrier protein + CO2 | cytosol | 2.3.1.41 | (ECEC4402_RS08095 and (ECEC4402_RS08115 or ECEC4402_RS07205)) or ECEC4402_RS17045 | -
3OAR140: 3-oxoacyl-[acyl-carrier-protein] reductase (n-C14:0) | 3-Oxotetradecanoyl-[acyl-carrier protein] + H+ + NADPH ⇌ (R)-3-Hydroxytetradecanoyl-[acyl-carrier protein] + NADP+ | cytosol | 1.1.1.100 | ECEC4402_RS08105 or ECEC4402_RS07185 | -
3HAD140: 3-hydroxyacyl-[acyl-carrier-protein] dehydratase (n-C14:0) | (R)-3-Hydroxytetradecanoyl-[acyl-carrier protein] → H2O + trans-Tetradec-2-enoyl-[acyl-carrier protein] | cytosol | 4.2.1.59 | - | -
EAR140x: enoyl-[acyl-carrier-protein] reductase (NADH) (n-C14:0) | H+ + NADH + trans-Tetradec-2-enoyl-[acyl-carrier protein] → Myristoyl-ACP (n-C14:0ACP) + NAD+ | cytosol | 1.3.1.9 | ECEC4402_RS10305 | -
3OAS160: 3-oxoacyl-[acyl-carrier-protein] synthase (n-C16:0) | H+ + Malonyl-[acyl-carrier protein] + Myristoyl-ACP (n-C14:0ACP) → 3-Oxohexadecanoyl-[acyl-carrier protein] + acyl carrier protein + CO2 | cytosol | 2.3.1.41 | ((ECEC4402_RS08115 or ECEC4402_RS07205) and ECEC4402_RS08095) or ECEC4402_RS17045 | -
3OAR160: 3-oxoacyl-[acyl-carrier-protein] reductase (n-C16:0) | 3-Oxohexadecanoyl-[acyl-carrier protein] + H+ + NADPH ⇌ R-3-hydroxypalmitoyl-[acyl-carrier protein] + NADP+ | cytosol | 1.1.1.100 | ECEC4402_RS07185 or ECEC4402_RS08105 | -
3HAD160: 3-hydroxyacyl-[acyl-carrier-protein] dehydratase (n-C16:0) | R-3-hydroxypalmitoyl-[acyl-carrier protein] → H2O + trans-Hexadec-2-enoyl-[acyl-carrier protein] | cytosol | 4.2.1.59 | - | -
EAR160x: enoyl-[acyl-carrier-protein] reductase (NADH) (n-C16:0) | H+ + NADH + trans-Hexadec-2-enoyl-[acyl-carrier protein] → NAD+ + Palmitoyl-ACP (n-C16:0ACP) | cytosol | 1.3.1.9 | ECEC4402_RS10305 | -
3OAS180: 3-oxoacyl-[acyl-carrier-protein] synthase (n-C18:0) | H+ + Malonyl-[acyl-carrier protein] + Palmitoyl-ACP (n-C16:0ACP) → 3-Oxooctadecanoyl-[acyl-carrier protein] + acyl carrier protein + CO2 | cytosol | 2.3.1.41 | ECEC4402_RS08095 and (ECEC4402_RS08115 or ECEC4402_RS07205) | -
3OAR180: 3-oxoacyl-[acyl-carrier-protein] reductase (n-C18:0) | 3-Oxooctadecanoyl-[acyl-carrier protein] + H+ + NADPH ⇌ (R)-3-Hydroxyoctadecanoyl-[acyl-carrier protein] + NADP+ | cytosol | 1.1.1.100 | ECEC4402_RS07185 or ECEC4402_RS08105 | -
3HAD180: 3-hydroxyacyl-[acyl-carrier-protein] dehydratase (n-C18:0) | (R)-3-Hydroxyoctadecanoyl-[acyl-carrier protein] → H2O + trans-octadec-2-enoyl-[acyl-carrier protein] | cytosol | 4.2.1.59 | - | -
EAR180x: enoyl-[acyl-carrier-protein] reductase (NADH) (n-C18:0) | H+ + NADH + trans-octadec-2-enoyl-[acyl-carrier protein] → NAD+ + Octadecanoyl-ACP (n-C18:0ACP) | cytosol | 1.3.1.9 | ECEC4402_RS10305 | -
3OAS100: 3-oxoacyl-[acyl-carrier-protein] synthase (n-C10:0) | H+ + Malonyl-[acyl-carrier protein] + Octanoyl-ACP (n-C8:0ACP) → 3-Oxodecanoyl-[acyl-carrier protein] + acyl carrier protein + CO2 | cytosol | 2.3.1.41 | ((ECEC4402_RS08115 or ECEC4402_RS07205) and ECEC4402_RS08095) or ECEC4402_RS17045 | -
3OAR100: 3-oxoacyl-[acyl-carrier-protein] reductase (n-C10:0) | 3-Oxodecanoyl-[acyl-carrier protein] + H+ + NADPH ⇌ (R)-3-Hydroxydecanoyl-[acyl-carrier protein] + NADP+ | cytosol | 1.1.1.100 | ECEC4402_RS08105 or ECEC4402_RS07185 | -
3HAD100: 3-hydroxyacyl-[acyl-carrier-protein] dehydratase (n-C10:0) | (R)-3-Hydroxydecanoyl-[acyl-carrier protein] → H2O + trans-Dec-2-enoyl-[acyl-carrier protein] | cytosol | 4.2.1.59 | - | -
EAR100x: enoyl-[acyl-carrier-protein] reductase (NADH) (n-C10:0) | H+ + NADH + trans-Dec-2-enoyl-[acyl-carrier protein] → Decanoyl-ACP (n-C10:0ACP) + NAD+ | cytosol | 1.3.1.9 | ECEC4402_RS10305 | -
3OAS120: 3-oxoacyl-[acyl-carrier-protein] synthase (n-C12:0) | Decanoyl-ACP (n-C10:0ACP) + H+ + Malonyl-[acyl-carrier protein] → 3-Oxododecanoyl-[acyl-carrier protein] + acyl carrier protein + CO2 | cytosol | 2.3.1.41 | (ECEC4402_RS08095 and (ECEC4402_RS07205 or ECEC4402_RS08115)) or ECEC4402_RS17045 | -
3OAR120: 3-oxoacyl-[acyl-carrier-protein] reductase (n-C12:0) | 3-Oxododecanoyl-[acyl-carrier protein] + H+ + NADPH ⇌ (R)-3-Hydroxydodecanoyl-[acyl-carrier protein] + NADP+ | cytosol | 1.1.1.100 | ECEC4402_RS07185 or ECEC4402_RS08105 | -
3HAD120: 3-hydroxyacyl-[acyl-carrier-protein] dehydratase (n-C12:0) | (R)-3-Hydroxydodecanoyl-[acyl-carrier protein] → H2O + trans-Dodec-2-enoyl-[acyl-carrier protein] | cytosol | 4.2.1.59 | - | -
EAR120x: enoyl-[acyl-carrier-protein] reductase (NADH) (n-C12:0) | H+ + NADH + trans-Dodec-2-enoyl-[acyl-carrier protein] → Dodecanoyl-ACP (n-C12:0ACP) + NAD+ | cytosol | 1.3.1.9 | ECEC4402_RS10305 | -
3OAS10M12: 10-methyl-dodecanoyl-ACPmalonyl-[acyl-carrier-protein] C-acyltransferase (decarboxylating) | 10-methyl-dodecanoyl-ACP + H+ + Malonyl-[acyl-carrier protein] → 12-methyl-3-oxo-tetra-decanoyl-ACP + acyl carrier protein + CO2 | cytosol | 2.3.1.41 | (ECEC4402_RS08115 or ECEC4402_RS07205) and ECEC4402_RS08095 | -
3OAR12M14: 12-methyl-3-oxo-tetra-decanoyl-ACPNADP+ oxidoreductase | 12-methyl-3-oxo-tetra-decanoyl-ACP + H+ + NADPH ⇌ 12-methyl-3-hydroxy-tetra-decanoyl-ACP + NADP+ | cytosol | 1.1.1.100 | ECEC4402_RS08105 or ECEC4402_RS07185 | -
3HAD12M14: 12-methyl-3-hydroxy-tetra-decanoyl-ACP hydro-lyase | 12-methyl-3-hydroxy-tetra-decanoyl-ACP → 12-methyl-trans-tetra-dec-2-enoyl-ACP + H2O | cytosol | 4.2.1.59 | - | -
EAR12M14x: 12-methyl-trans-tetra-dec-2-enoyl-ACPNAD+ oxidoreductase (A-specific) | 12-methyl-trans-tetra-dec-2-enoyl-ACP + H+ + NADH → 12-methyl-tetra-decanoyl-ACP + NAD+ | cytosol | 1.3.1.9 | ECEC4402_RS10305 | -
3OAS12M14: 12-methyl-tetra-decanoyl-ACPmalonyl-[acyl-carrier-protein] C-acyltransferase (decarboxylating) | 12-methyl-tetra-decanoyl-ACP + H+ + Malonyl-[acyl-carrier protein] → 14-methyl-3-oxo-hexa-decanoyl-ACP + acyl carrier protein + CO2 | cytosol | 2.3.1.41 | (ECEC4402_RS08115 or ECEC4402_RS07205) and ECEC4402_RS08095 | -
3OAR14M16: 14-methyl-3-oxo-hexa-decanoyl-ACPNADP+ oxidoreductase | 14-methyl-3-oxo-hexa-decanoyl-ACP + H+ + NADPH ⇌ 14-methyl-3-hydroxy-hexa-decanoyl-ACP + NADP+ | cytosol | 1.1.1.100 | ECEC4402_RS08105 or ECEC4402_RS07185 | -
3HAD14M16: 14-methyl-3-hydroxy-hexa-decanoyl-ACP hydro-lyase | 14-methyl-3-hydroxy-hexa-decanoyl-ACP → 14-methyl-trans-hexa-dec-2-enoyl-ACP + H2O | cytosol | 4.2.1.59 | - | -
EAR14M16x: 14-methyl-trans-hexa-dec-2-enoyl-ACPNAD+ oxidoreductase (A-specific) | 14-methyl-trans-hexa-dec-2-enoyl-ACP + H+ + NADH → 14-methyl-hexa-decanoyl-ACP + NAD+ | cytosol | 1.3.1.9 | ECEC4402_RS10305 | -
3OAS11M12: 11-methyl-dodecanoyl-ACPmalonyl-[acyl-carrier-protein] C-acyltransferase (decarboxylating) | 11-methyl-dodecanoyl-ACP + H+ + Malonyl-[acyl-carrier protein] → 13-methyl-3-oxo-tetra-decanoyl-ACP + acyl carrier protein + CO2 | cytosol | 2.3.1.41 | ECEC4402_RS08095 and (ECEC4402_RS08115 or ECEC4402_RS07205) | -
3OAR13M14: 13-methyl-3-oxo-tetra-decanoyl-ACPNADP+ oxidoreductase | 13-methyl-3-oxo-tetra-decanoyl-ACP + H+ + NADPH ⇌ 13-methyl-3-hydroxy-tetra-decanoyl-ACP + NADP+ | cytosol | 1.1.1.100 | ECEC4402_RS08105 or ECEC4402_RS07185 | -
3HAD13M14: 13-methyl-3-hydroxy-tetra-decanoyl-ACP hydro-lyase | 13-methyl-3-hydroxy-tetra-decanoyl-ACP → 13-methyl-trans-tetra-dec-2-enoyl-ACP + H2O | cytosol | 4.2.1.59 | - | -
EAR13M14x: 13-methyl-trans-tetra-dec-2-enoyl-ACPNAD+ oxidoreductase (A-specific) | 13-methyl-trans-tetra-dec-2-enoyl-ACP + H+ + NADH → 13-methyl-tetra-decanoyl-ACP + NAD+ | cytosol | 1.3.1.9 | ECEC4402_RS10305 | -
3OAS13M14: 13-methyl-tetra-decanoyl-ACPmalonyl-[acyl-carrier-protein] C-acyltransferase (decarboxylating) | 13-methyl-tetra-decanoyl-ACP + H+ + Malonyl-[acyl-carrier protein] → 15-methyl-3-oxo-hexa-decanoyl-ACP + acyl carrier protein + CO2 | cytosol | 2.3.1.41 | ECEC4402_RS08095 and (ECEC4402_RS08115 or ECEC4402_RS07205) | -
3OAR15M16: 15-methyl-3-oxo-hexa-decanoyl-ACPNADP+ oxidoreductase | 15-methyl-3-oxo-hexa-decanoyl-ACP + H+ + NADPH ⇌ 15-methyl-3-hydroxy-hexa-decanoyl-ACP + NADP+ | cytosol | 1.1.1.100 | ECEC4402_RS07185 or ECEC4402_RS08105 | -
3HAD15M16: 15-methyl-3-hydroxy-hexa-decanoyl-ACP hydro-lyase | 15-methyl-3-hydroxy-hexa-decanoyl-ACP → 15-methyl-trans-hexa-dec-2-enoyl-ACP + H2O | cytosol | 4.2.1.59 | - | -
EAR15M16x: 15-methyl-trans-hexa-dec-2-enoyl-ACPNAD+ oxidoreductase (A-specific) | 15-methyl-trans-hexa-dec-2-enoyl-ACP + H+ + NADH → 15-methyl-hexa-decanoyl-ACP + NAD+ | cytosol | 1.3.1.9 | ECEC4402_RS10305 | -
3OAS12M13: 12-methyl-tridecanoyl-ACPmalonyl-[acyl-carrier-protein] C-acyltransferase (decarboxylating) | 12-methyl-tridecanoyl-ACP + H+ + Malonyl-[acyl-carrier protein] → 14-methyl-3-oxo-pentadecanoyl-ACP + acyl carrier protein + CO2 | cytosol | 2.3.1.41 | (ECEC4402_RS08115 or ECEC4402_RS07205) and ECEC4402_RS08095 | -
3OAR14M15: 14-methyl-3-oxo-pentadecanoyl-ACPNADP+ oxidoreductase | 14-methyl-3-oxo-pentadecanoyl-ACP + H+ + NADPH ⇌ 14-methyl-3-hydroxy-pentadecanoyl-ACP + NADP+ | cytosol | 1.1.1.100 | ECEC4402_RS08105 or ECEC4402_RS07185 | -
3OAS2M3: 2-methylpropionyl-ACPmalonyl-[acyl-carrier-protein] C-acyltransferase (decarboxylating) | 2-methylpropionyl-ACP,isobutyryl-ACP + H+ + Malonyl-[acyl-carrier protein] → 4-methyl-3-oxo-pentanoyl-ACP + acyl carrier protein + CO2 | cytosol | 2.3.1.41 | (ECEC4402_RS08115 or ECEC4402_RS07205) and ECEC4402_RS08095 | -
3OAR4M5: 4-methyl-3-oxo-pentanoyl-ACPNADP+ oxidoreductase | 4-methyl-3-oxo-pentanoyl-ACP + H+ + NADPH ⇌ 4-methyl-3-hydroxy-pentanoyl-ACP + NADP+ | cytosol | 1.1.1.100 | ECEC4402_RS08105 or ECEC4402_RS07185 | -
3OAS3M4: 3-methylbutanoyl-ACPmalonyl-[acyl-carrier-protein] C-acyltransferase (decarboxylating) | 3-methylbutanoyl-ACP,isovaleryl-ACP + H+ + Malonyl-[acyl-carrier protein] → 5-methyl-3-oxo-hexanoyl-ACP + acyl carrier protein + CO2 | cytosol | 2.3.1.41 | (ECEC4402_RS08115 or ECEC4402_RS07205) and ECEC4402_RS08095 | -
3OAR5M6: 5-methyl-3-oxo-hexanoyl-ACPNADP+ oxidoreductase | 5-methyl-3-oxo-hexanoyl-ACP + H+ + NADPH ⇌ 5-methyl-3-hydroxy-hexanoyl-ACP + NADP+ | cytosol | 1.1.1.100 | ECEC4402_RS07185 or ECEC4402_RS08105 | -
3HAD5M6: 5-methyl-3-hydroxy-hexanoyl-ACP hydro-lyase | 5-methyl-3-hydroxy-hexanoyl-ACP → 5-methyl-trans-hex-2-enoyl-ACP + H2O | cytosol | 4.2.1.59 | - | -
EAR5M6x: 5-methyl-trans-hex-2-enoyl-ACPNAD+ oxidoreductase (A-specific) | 5-methyl-trans-hex-2-enoyl-ACP + H+ + NADH → 5-methyl-hexanoyl-ACP + NAD+ | cytosol | 1.3.1.9 | ECEC4402_RS10305 | -
3OAS5M6: 5-methyl-hexanoyl-ACPmalonyl-[acyl-carrier-protein] C-acyltransferase (decarboxylating) | 5-methyl-hexanoyl-ACP + H+ + Malonyl-[acyl-carrier protein] → 7-methyl-3-oxo-octanoyl-ACP + acyl carrier protein + CO2 | cytosol | 2.3.1.41 | ECEC4402_RS08095 and (ECEC4402_RS07205 or ECEC4402_RS08115) | -
3OAR7M8: 7-methyl-3-oxo-octanoyl-ACPNADP+ oxidoreductase | 7-methyl-3-oxo-octanoyl-ACP + H+ + NADPH ⇌ 7-methyl-3-hydroxy-octanoyl-ACP + NADP+ | cytosol | 1.1.1.100 | ECEC4402_RS08105 or ECEC4402_RS07185 | -
3HAD7M8: 7-methyl-3-hydroxy-octanoyl-ACP hydro-lyase | 7-methyl-3-hydroxy-octanoyl-ACP → 7-methyl-trans-oct-2-enoyl-ACP + H2O | cytosol | 4.2.1.59 | - | -
EAR7M8x: 7-methyl-trans-oct-2-enoyl-ACPNAD+ oxidoreductase (A-specific) | 7-methyl-trans-oct-2-enoyl-ACP + H+ + NADH → 7-methyl-octanoyl-ACP + NAD+ | cytosol | 1.3.1.9 | ECEC4402_RS10305 | -
3OAS7M8: 7-methyl-octanoyl-ACPmalonyl-[acyl-carrier-protein] C-acyltransferase (decarboxylating) | 7-methyl-octanoyl-ACP + H+ + Malonyl-[acyl-carrier protein] → 9-methyl-3-oxo-decanoyl-ACP + acyl carrier protein + CO2 | cytosol | 2.3.1.41 | (ECEC4402_RS07205 or ECEC4402_RS08115) and ECEC4402_RS08095 | -
3OAR9M10: 9-methyl-3-oxo-decanoyl-ACPNADP+ oxidoreductase | 9-methyl-3-oxo-decanoyl-ACP + H+ + NADPH ⇌ 9-methyl-3-hydroxy-decanoyl-ACP + NADP+ | cytosol | 1.1.1.100 | ECEC4402_RS07185 or ECEC4402_RS08105 | -
3HAD9M10: 9-methyl-3-hydroxy-decanoyl-ACP hydro-lyase | 9-methyl-3-hydroxy-decanoyl-ACP → 9-methyl-trans-dec-2-enoyl-ACP + H2O | cytosol | 4.2.1.59 | - | -
EAR9M10x: 9-methyl-trans-dec-2-enoyl-ACPNAD+ oxidoreductase (A-specific) | 9-methyl-trans-dec-2-enoyl-ACP + H+ + NADH → 9-methyl-decanoyl-ACP + NAD+ | cytosol | 1.3.1.9 | ECEC4402_RS10305 | -
3OAS9M10: 9-methyl-decanoyl-ACPmalonyl-[acyl-carrier-protein] C-acyltransferase (decarboxylating) | 9-methyl-decanoyl-ACP + H+ + Malonyl-[acyl-carrier protein] → 11-methyl-3-oxo-dodecanoyl-ACP + acyl carrier protein + CO2 | cytosol | 2.3.1.41 | (ECEC4402_RS08115 or ECEC4402_RS07205) and ECEC4402_RS08095 | -
3OAR11M12: 11-methyl-3-oxo-dodecanoyl-ACPNADP+ oxidoreductase | 11-methyl-3-oxo-dodecanoyl-ACP + H+ + NADPH ⇌ 11-methyl-3-hydroxy-dodecanoyl-ACP + NADP+ | cytosol | 1.1.1.100 | ECEC4402_RS07185 or ECEC4402_RS08105 | -
3HAD11M12: 11-methyl-3-hydroxy-dodecanoyl-ACP hydro-lyase | 11-methyl-3-hydroxy-dodecanoyl-ACP → 11-methyl-trans-dodec-2-enoyl-ACP + H2O | cytosol | 4.2.1.59 | - | -
EAR11M12x: 11-methyl-trans-dodec-2-enoyl-ACPNAD+ oxidoreductase (A-specific) | 11-methyl-trans-dodec-2-enoyl-ACP + H+ + NADH → 11-methyl-dodecanoyl-ACP + NAD+ | cytosol | 1.3.1.9 | ECEC4402_RS10305 | -
3OAS4M3O6: 4-methyl-3-oxo-hexanoyl-ACPmalonyl-[acyl-carrier-protein] C-acyltransferase (decarboxylating) | 2-methylbutanoyl-ACP,2-methylbutyryl-ACP + H+ + Malonyl-[acyl-carrier protein] → 4-methyl-3-oxo-hexanoyl-ACP + acyl carrier protein + CO2 | cytosol | 2.3.1.41 | (ECEC4402_RS08115 or ECEC4402_RS07205) and ECEC4402_RS08095 | -
3OAR4M6: 4-methyl-3-oxo-hexanoyl-ACPNADP+ oxidoreductase | 4-methyl-3-oxo-hexanoyl-ACP + H+ + NADPH ⇌ 4-methyl-3-hydroxy-hexanoyl-ACP + NADP+ | cytosol | 1.1.1.100 | ECEC4402_RS08105 or ECEC4402_RS07185 | -
3HAD4M6: 4-methyl-3-hydroxy-hexanoyl-ACP hydro-lyase | 4-methyl-3-hydroxy-hexanoyl-ACP → 4-methyl-trans-hex-2-enoyl-ACP + H2O | cytosol | 4.2.1.59 | - | -
EAR4M6x: 4-methyl-trans-hex-2-enoyl-ACPNAD+ oxidoreductase (A-specific) | 4-methyl-trans-hex-2-enoyl-ACP + H+ + NADH → 4-methyl-hexanoyl-ACP + NAD+ | cytosol | 1.3.1.9 | ECEC4402_RS10305 | -
3OAS4M6: 4-methyl-hexanoyl-ACPmalonyl-[acyl-carrier-protein] C-acyltransferase (decarboxylating) | 4-methyl-hexanoyl-ACP + H+ + Malonyl-[acyl-carrier protein] → 6-methyl-3-oxo-octanoyl-ACP + acyl carrier protein + CO2 | cytosol | 2.3.1.41 | (ECEC4402_RS08115 or ECEC4402_RS07205) and ECEC4402_RS08095 | -
3OAR6M8: 6-methyl-3-oxo-octanoyl-ACPNADP+ oxidoreductase | 6-methyl-3-oxo-octanoyl-ACP + H+ + NADPH ⇌ 6-methyl-3-hydroxy-octanoyl-ACP + NADP+ | cytosol | 1.1.1.100 | ECEC4402_RS07185 or ECEC4402_RS08105 | -
3HAD6M8: 6-methyl-3-hydroxy-octanoyl-ACP hydro-lyase | 6-methyl-3-hydroxy-octanoyl-ACP → 6-methyl-trans-oct-2-enoyl-ACP + H2O | cytosol | 4.2.1.59 | - | -
EAR6M8x: 6-methyl-trans-oct-2-enoyl-ACPNAD+ oxidoreductase (A-specific) | 6-methyl-trans-oct-2-enoyl-ACP + H+ + NADH → 6-methyl-octanoyl-ACP + NAD+ | cytosol | 1.3.1.9 | ECEC4402_RS10305 | -
3OAS6M8: 6-methyl-octanoyl-ACPmalonyl-[acyl-carrier-protein] C-acyltransferase (decarboxylating) | 6-methyl-octanoyl-ACP + H+ + Malonyl-[acyl-carrier protein] → 8-methyl-3-oxo-decanoyl-ACP + acyl carrier protein + CO2 | cytosol | 2.3.1.41 | ECEC4402_RS08095 and (ECEC4402_RS07205 or ECEC4402_RS08115) | -
3OAR8M10: 8-methyl-3-oxo-decanoyl-ACPNADP+ oxidoreductase | 8-methyl-3-oxo-decanoyl-ACP + H+ + NADPH ⇌ 8-methyl-3-hydroxy-decanoyl-ACP + NADP+ | cytosol | 1.1.1.100 | ECEC4402_RS08105 or ECEC4402_RS07185 | -
3HAD8M10: 8-methyl-3-hydroxy-decanoyl-ACP hydro-lyase | 8-methyl-3-hydroxy-decanoyl-ACP → 8-methyl-trans-dec-2-enoyl-ACP + H2O | cytosol | 4.2.1.59 | - | -
EAR8M10x: 8-methyl-trans-dec-2-enoyl-ACPNAD+ oxidoreductase (A-specific) | 8-methyl-trans-dec-2-enoyl-ACP + H+ + NADH → 8-methyl-decanoyl-ACP + NAD+ | cytosol | 1.3.1.9 | ECEC4402_RS10305 | -
3OAS8M10: 8-methyl-decanoyl-ACPmalonyl-[acyl-carrier-protein] C-acyltransferase (decarboxylating) | 8-methyl-decanoyl-ACP + H+ + Malonyl-[acyl-carrier protein] → 10-methyl-3-oxo-dodecanoyl-ACP + acyl carrier protein + CO2 | cytosol | 2.3.1.41 | ECEC4402_RS08095 and (ECEC4402_RS08115 or ECEC4402_RS07205) | -
3OAR10M12: 10-methyl-3-oxo-dodecanoyl-ACPNADP+ oxidoreductase | 10-methyl-3-oxo-dodecanoyl-ACP + H+ + NADPH ⇌ 10-methyl-3-hydroxy-dodecanoyl-ACP + NADP+ | cytosol | 1.1.1.100 | ECEC4402_RS08105 or ECEC4402_RS07185 | -
3HAD10M12: 10-methyl-3-hydroxy-dodecanoyl-ACP hydro-lyase | 10-methyl-3-hydroxy-dodecanoyl-ACP → 10-methyl-trans-dodec-2-enoyl-ACP + H2O | cytosol | 4.2.1.59 | - | -
EAR10M12x: 10-methyl-trans-dodec-2-enoyl-ACPNAD+ oxidoreductase (A-specific) | 10-methyl-trans-dodec-2-enoyl-ACP + H+ + NADH → 10-methyl-dodecanoyl-ACP + NAD+ | cytosol | 1.3.1.9 | ECEC4402_RS10305 | -
3OAS4M5: 4-methyl-pentanoyl-ACPmalonyl-[acyl-carrier-protein] C-acyltransferase (decarboxylating) | 4-methyl-pentanoyl-ACP + H+ + Malonyl-[acyl-carrier protein] → 6-methyl-3-oxo-heptanoyl-ACP + acyl carrier protein + CO2 | cytosol | 2.3.1.41 | (ECEC4402_RS07205 or ECEC4402_RS08115) and ECEC4402_RS08095 | -
3OAR6M7: 6-methyl-3-oxo-heptanoyl-ACPNADP+ oxidoreductase | 6-methyl-3-oxo-heptanoyl-ACP + H+ + NADPH ⇌ 6-methyl-3-hydroxy-heptanoyl-ACP + NADP+ | cytosol | 1.1.1.100 | ECEC4402_RS07185 or ECEC4402_RS08105 | -
3OAS60: 3-oxoacyl-[acyl-carrier-protein] synthase (n-C6:0) | Butyryl-ACP (n-C4:0ACP) + H+ + Malonyl-[acyl-carrier protein] → 3-Oxohexanoyl-[acyl-carrier protein] + acyl carrier protein + CO2 | cytosol | 2.3.1.41 | ((ECEC4402_RS08115 or ECEC4402_RS07205) and ECEC4402_RS08095) or ECEC4402_RS17045 | -
3OAR60: 3-oxoacyl-[acyl-carrier-protein] reductase (n-C6:0) | 3-Oxohexanoyl-[acyl-carrier protein] + H+ + NADPH ⇌ (R)-3-Hydroxyhexanoyl-[acyl-carrier protein] + NADP+ | cytosol | 1.1.1.100 | ECEC4402_RS07185 or ECEC4402_RS08105 | -
3HAD60: 3-hydroxyacyl-[acyl-carrier-protein] dehydratase (n-C6:0) | (R)-3-Hydroxyhexanoyl-[acyl-carrier protein] → H2O + trans-Hex-2-enoyl-[acyl-carrier protein] | cytosol | 4.2.1.59 | - | -
EAR60x: enoyl-[acyl-carrier-protein] reductase (NADH) (n-C6:0) | H+ + NADH + trans-Hex-2-enoyl-[acyl-carrier protein] → Hexanoyl-ACP (n-C6:0ACP) + NAD+ | cytosol | 1.3.1.9 | ECEC4402_RS10305 | -
3OAS80: 3-oxoacyl-[acyl-carrier-protein] synthase (n-C8:0) | H+ + Hexanoyl-ACP (n-C6:0ACP) + Malonyl-[acyl-carrier protein] → 3-Oxooctanoyl-[acyl-carrier protein] + acyl carrier protein + CO2 | cytosol | 2.3.1.41 | (ECEC4402_RS08095 and (ECEC4402_RS07205 or ECEC4402_RS08115)) or ECEC4402_RS17045 | -
3OAR80: 3-oxoacyl-[acyl-carrier-protein] reductase (n-C8:0) | 3-Oxooctanoyl-[acyl-carrier protein] + H+ + NADPH ⇌ (R)-3-Hydroxyoctanoyl-[acyl-carrier protein] + NADP+ | cytosol | 1.1.1.100 | ECEC4402_RS07185 or ECEC4402_RS08105 | -
3HAD80: 3-hydroxyacyl-[acyl-carrier-protein] dehydratase (n-C8:0) | (R)-3-Hydroxyoctanoyl-[acyl-carrier protein] → H2O + trans-Oct-2-enoyl-[acyl-carrier protein] | cytosol | 4.2.1.59 | - | -
EAR80x: enoyl-[acyl-carrier-protein] reductase (NADH) (n-C8:0) | H+ + NADH + trans-Oct-2-enoyl-[acyl-carrier protein] → NAD+ + Octanoyl-ACP (n-C8:0ACP) | cytosol | 1.3.1.9 | ECEC4402_RS10305 | -
3OAS6M7: 6-methyl-heptanoyl-ACPmalonyl-[acyl-carrier-protein] C-acyltransferase (decarboxylating) | 6-methyl-heptanoyl-ACP + H+ + Malonyl-[acyl-carrier protein] → 8-methyl-3-oxo-nonanoyl-ACP + acyl carrier protein + CO2 | cytosol | 2.3.1.41 | ECEC4402_RS08095 and (ECEC4402_RS07205 or ECEC4402_RS08115) | -
3OAR8M9: 8-methyl-3-oxo-nonanoyl-ACPNADP+ oxidoreductase | 8-methyl-3-oxo-nonanoyl-ACP + H+ + NADPH ⇌ 8-methyl-3-hydroxy-nonanoyl-ACP + NADP+ | cytosol | 1.1.1.100 | ECEC4402_RS07185 or ECEC4402_RS08105 | -
3OAS8M9: 8-methyl-nonanoyl-ACPmalonyl-[acyl-carrier-protein] C-acyltransferase (decarboxylating) | 8-methyl-nonanoyl-ACP + H+ + Malonyl-[acyl-carrier protein] → 10-methyl-3-oxo-undecanoyl-ACP + acyl carrier protein + CO2 | cytosol | 2.3.1.41 | (ECEC4402_RS07205 or ECEC4402_RS08115) and ECEC4402_RS08095 | -
3OAR10M11: 10-methyl-3-oxo-undecanoyl-ACPNADP+ oxidoreductase | 10-methyl-3-oxo-undecanoyl-ACP + H+ + NADPH ⇌ 10-methyl-3-hydroxy-undecanoyl-ACP + NADP+ | cytosol | 1.1.1.100 | ECEC4402_RS07185 or ECEC4402_RS08105 | -
KAS14: beta-ketoacyl-ACP synthase | Acetyl-ACP + H+ + Malonyl-[acyl-carrier protein] → acyl carrier protein + Acetoacetyl-ACP + CO2 | cytosol | 2.3.1.41 | ((ECEC4402_RS07205 or ECEC4402_RS08115) and ECEC4402_RS08095) or ECEC4402_RS17045 | -
3OAR40: 3-oxoacyl-[acyl-carrier-protein] reductase (n-C4:0) | Acetoacetyl-ACP + H+ + NADPH ⇌ (3R)-3-Hydroxyacyl-[acyl-carrier protein] + NADP+ | cytosol | 1.1.1.100 | ECEC4402_RS08105 or ECEC4402_RS07185 | -
3HAD40: 3-hydroxyacyl-[acyl-carrier-protein] dehydratase (n-C4:0) | (3R)-3-Hydroxyacyl-[acyl-carrier protein] → But-2-enoyl-[acyl-carrier protein] + H2O | cytosol | 4.2.1.59 | - | -
EAR40x: enoyl-[acyl-carrier-protein] reductase (NADH) (n-C4:0) | But-2-enoyl-[acyl-carrier protein] + H+ + NADH → Butyryl-ACP (n-C4:0ACP) + NAD+ | cytosol | 1.3.1.9 | ECEC4402_RS10305 | -
EAR12M13x: 12-methyl-trans-tridec-2-enoyl-ACPNAD+ oxidoreductase (A-specific) | 12-methyl-trans-tridec-2-enoyl-ACP + H+ + NADH → 12-methyl-tridecanoyl-ACP + NAD+ | cytosol | 1.3.1.9 | ECEC4402_RS10305 | -
EAR14M15x: 14-methyl-trans-pentadec-2-enoyl-ACPNAD+ oxidoreductase (A-specific) | 14-methyl-trans-pentadec-2-enoyl-ACP + H+ + NADH → 14-methyl-pentadecanoyl-ACP + NAD+ | cytosol | 1.3.1.9 | ECEC4402_RS10305 | -
EAR4M5x: 4-methyl-trans-pent-2-enoyl-ACPNAD+ oxidoreductase (A-specific) | 4-methyl-trans-pent-2-enoyl-ACP + H+ + NADH → 4-methyl-pentanoyl-ACP + NAD+ | cytosol | 1.3.1.9 | ECEC4402_RS10305 | -
EAR6M7x: 6-methyl-trans-hept-2-enoyl-ACPNAD+ oxidoreductase (A-specific) | 6-methyl-trans-hept-2-enoyl-ACP + H+ + NADH → 6-methyl-heptanoyl-ACP + NAD+ | cytosol | 1.3.1.9 | ECEC4402_RS10305 | -
EAR8M9x: 8-methyl-trans-non-2-enoyl-ACPNAD+ oxidoreductase (A-specific) | 8-methyl-trans-non-2-enoyl-ACP + H+ + NADH → 8-methyl-nonanoyl-ACP + NAD+ | cytosol | 1.3.1.9 | ECEC4402_RS10305 | -
ECOAH12: 3-hydroxyacyl-CoA dehydratase (3-hydroxyisobutyryl-CoA) | 2-Methylprop-2-enoyl-CoA + H2O → (S)-3-Hydroxyisobutyryl-CoA | cytosol | 4.2.1.17 | ECEC4402_RS17140 or ECEC4402_RS25835 | -
ECOAH9: 2-Methylprop-2-enoyl-CoA (2-Methylbut-2-enoyl-CoA) | 2-methylcrotonoyl-CoA(4-) + H2O ⇌ (2S,3S)-3-hydroxy-2-methylbutanoyl-CoA(4-) | cytosol | 4.2.1.17 | ECEC4402_RS17140 or ECEC4402_RS25835 | -
HACD9: 3-hydroxyacyl-CoA dehydrogenase (2-Methylacetoacetyl-CoA) | (2S,3S)-3-hydroxy-2-methylbutanoyl-CoA(4-) + NAD+ ⇌ 2-methylacetoacetyl-CoA(4-) + H+ + NADH | cytosol | 1.1.1.35 | (unknown gene and (ECEC4402_RS25835 or ECEC4402_RS17140)) or (ECEC4402_RS25835 or ECEC4402_RS17140) | -
FACOAL140i: Fatty-Acid- Coenzyme A Ligase (Tetradecanoate) | ATP + CoA + tetradecanoate (n-C14:0) → AMP + Diphosphate + Tetradecanoyl-CoA (n-C14:0CoA) | cytosol | 6.2.1.3 | ECEC4402_RS13195 or WP_032102015.1 | -
FACOAL160i: C160 Fatty Acid Activation | ATP + CoA + Hexadecanoate (n-C16:0) → AMP + Palmitoyl-CoA (n-C16:0CoA) + Diphosphate | cytosol | 6.2.1.3 | ECEC4402_RS13195 or WP_032102015.1 | -
FACOAL161: Fatty-Acid- Coenzyme A Ligase (Hexadecenoate) | ATP + CoA + Hexadecenoate (n-C16:1) ⇌ AMP + Hexadecenoyl-CoA (n-C16:1CoA) + Diphosphate | cytosol | - | WP_032102015.1 or ECEC4402_RS13195 | -
FACOAL180i: C180 Fatty Acid Activation | ATP + CoA + octadecanoate (n-C18:0) → AMP + Diphosphate + Stearoyl-CoA (n-C18:0CoA) | cytosol | 6.2.1.3 | ECEC4402_RS13195 or WP_032102015.1 | -
FACOAL181i: C181 Fatty Acid Activation | ATP + CoA + octadecenoate (n-C18:1) → AMP + Octadecenoyl-CoA (n-C18:1CoA) + Diphosphate | cytosol | 6.2.1.3 | WP_032102015.1 or ECEC4402_RS13195 | -
FACOALAI15: fatty-acid--CoA ligase (ANTEISO15) | ATP + CoA + Fatty acid (Anteiso-C15:0) ⇌ fa4coa,Anteiso-C15:0 CoA Anteisopentadecanoyl-CoA + AMP + Diphosphate | cytosol | 6.2.1.3 | WP_032102015.1 or ECEC4402_RS13195 | -
FACOALAI17: fatty-acid--CoA ligase (ANTEISO17) | ATP + CoA + Fatty acid (Anteiso-C17:0) ⇌ fa12coa,Anteiso-C17:0 CoA Anteisoheptadecanoyl-CoA + AMP + Diphosphate | cytosol | 6.2.1.3 | ECEC4402_RS13195 or WP_032102015.1 | -
FACOALI14: fatty-acid--CoA ligase (ISO14) | ATP + CoA + Fatty acid (Iso-C14:0) ⇌ AMP + fa1coa,Iso-C14:0 CoA Isotetradecanoyl-CoA + Diphosphate | cytosol | 6.2.1.3 | ECEC4402_RS13195 or WP_032102015.1 | -
FACOALI15: fatty-acid--CoA ligase (ISO15) | ATP + CoA + Fatty acid (Iso-C15:0) ⇌ AMP + fa3coa,Iso-C15:0 CoA Isopentadecanoyl-CoA + Diphosphate | cytosol | 6.2.1.3 | ECEC4402_RS13195 or WP_032102015.1 | -
FACOALI16: fatty-acid--CoA ligase (ISO16) | ATP + CoA + Fatty acid (iso-C16:0) ⇌ AMP + fa6coa,Iso-C16:0 CoA Isohexadecanoyl-CoA + Diphosphate | cytosol | 6.2.1.3 | ECEC4402_RS13195 or WP_032102015.1 | -
FACOALI17: fatty-acid--CoA ligase (ISO17) | ATP + CoA + Fatty acid (Iso-C17:0) ⇌ AMP + fa11coa, Iso-C17:0 CoA Isoheptadecanoyl-CoA + Diphosphate | cytosol | 6.2.1.3 | WP_032102015.1 or ECEC4402_RS13195 | -
HACD1: 3-hydroxyacyl-CoA dehydrogenase (acetoacetyl-CoA) | Acetoacetyl-CoA + H+ + NADH ⇌ (S)-3-hydroxybutanoyl-CoA(4-) + NAD+ | cytosol | 1.1.1.35 | ((ECEC4402_RS25835 or ECEC4402_RS17140) and unknown gene) or (ECEC4402_RS17140 or ECEC4402_RS25835) | -
ECOAH1: 3-hydroxyacyl-CoA dehydratase (3-hydroxybutanoyl-CoA) | (S)-3-hydroxybutanoyl-CoA(4-) ⇌ crotonoyl-CoA(4-) + H2O | cytosol | 4.2.1.17 | ECEC4402_RS17140 or ECEC4402_RS25835 | -
HACD2: 3-hydroxyacyl-CoA dehydrogenase (3-oxohexanoyl-CoA) | 3-Oxohexanoyl-CoA + H+ + NADH ⇌ (S)-3-Hydroxyhexanoyl-CoA + NAD+ | cytosol | 1.1.1.35 | ((ECEC4402_RS25835 or ECEC4402_RS17140) and unknown gene) or (ECEC4402_RS25835 or ECEC4402_RS17140) | -
HACD3: 3-hydroxyacyl-CoA dehydrogenase (3-oxooctanoyl-CoA) | 3-Oxooctanoyl-CoA + H+ + NADH ⇌ (S)-3-Hydroxyoctanoyl-CoA + NAD+ | cytosol | 1.1.1.35 | ((ECEC4402_RS25835 or ECEC4402_RS17140) and unknown gene) or (ECEC4402_RS25835 or ECEC4402_RS17140) | -
ECOAH3: 3-hydroxyacyl-CoA dehydratase (3-hydroxyoctanoyl-CoA) | (S)-3-Hydroxyoctanoyl-CoA ⇌ H2O + trans-Oct-2-enoyl-CoA | cytosol | 4.2.1.17 | ECEC4402_RS17140 or ECEC4402_RS25835 | -
HACD4: 3-hydroxyacyl-CoA dehydrogenase (3-oxodecanoyl-CoA) | 3-Oxodecanoyl-CoA + H+ + NADH ⇌ (S)-3-Hydroxydecanoyl-CoA + NAD+ | cytosol | 1.1.1.35 | ((ECEC4402_RS17140 or ECEC4402_RS25835) and unknown gene) or (ECEC4402_RS17140 or ECEC4402_RS25835) | -
ECOAH4: 3-hydroxyacyl-CoA dehydratase (3-hydroxydecanoyl-CoA) | (S)-3-Hydroxydecanoyl-CoA ⇌ trans-Dec-2-enoyl-CoA + H2O | cytosol | 4.2.1.17 | ECEC4402_RS25835 or ECEC4402_RS17140 | -
HACD5: 3-hydroxyacyl-CoA dehydrogenase (3-oxododecanoyl-CoA) | 3-Oxododecanoyl-CoA + H+ + NADH ⇌ (S)-3-Hydroxydodecanoyl-CoA + NAD+ | cytosol | 1.1.1.35 | (unknown gene and (ECEC4402_RS17140 or ECEC4402_RS25835)) or (ECEC4402_RS25835 or ECEC4402_RS17140) | -
ECOAH5: 3-hydroxyacyl-CoA dehydratase (3-hydroxydodecanoyl-CoA) | (S)-3-Hydroxydodecanoyl-CoA ⇌ trans-Dodec-2-enoyl-CoA + H2O | cytosol | 4.2.1.17 | ECEC4402_RS17140 or ECEC4402_RS25835 | -
HACD6: 3-hydroxyacyl-CoA dehydrogenase (3-oxotetradecanoyl-CoA) | 3-Oxotetradecanoyl-CoA + H+ + NADH ⇌ (S)-3-Hydroxytetradecanoyl-CoA + NAD+ | cytosol | 1.1.1.35 | (unknown gene and (ECEC4402_RS17140 or ECEC4402_RS25835)) or (ECEC4402_RS17140 or ECEC4402_RS25835) | -
ECOAH6: 3-hydroxyacyl-CoA dehydratase (3-hydroxytetradecanoyl-CoA) | (S)-3-Hydroxytetradecanoyl-CoA ⇌ H2O + trans-Tetradec-2-enoyl-CoA | cytosol | 4.2.1.17 | ECEC4402_RS25835 or ECEC4402_RS17140 | -
HACD7: 3-hydroxyacyl-CoA dehydrogenase (3-oxohexadecanoyl-CoA) | 3-oxopalmitoyl-CoA(4-) + H+ + NADH ⇌ (S)-3-Hydroxyhexadecanoyl-CoA + NAD+ | cytosol | 1.1.1.35 | ((ECEC4402_RS25835 or ECEC4402_RS17140) and unknown gene) or (ECEC4402_RS17140 or ECEC4402_RS25835) | -
ECOAH7: 3-hydroxyacyl-CoA dehydratase (3-hydroxyhexadecanoyl-CoA) | (S)-3-Hydroxyhexadecanoyl-CoA ⇌ H2O + trans-Hexadec-2-enoyl-CoA | cytosol | 4.2.1.17 | ECEC4402_RS25835 or ECEC4402_RS17140 | -
HADPCOADH3: 3-hydroxyadipyl-CoA dehydrogenase (NADH) | (3S)-3-Hydroxyadipyl-CoA + NAD+ → H+ + NADH + 3-Oxoadipyl-CoA | cytosol | 1.1.1.35 | (unknown gene and (ECEC4402_RS17140 or ECEC4402_RS25835)) or (ECEC4402_RS25835 or ECEC4402_RS17140) | -
RE0578C: Palmitoyl Coenzyme A Hydrolase | docosanoylcoa + H2O ⇌ CoA + Behenic acid + H+ | cytosol | - | ECEC4402_RS16200 or ECEC4402_RS02820 | -
RE0579C: Palmitoyl Coenzyme A Hydrolase | H2O + tetracosanoyl-CoA (n-C24:0CoA) ⇌ CoA + H+ + lignocerate | cytosol | 3.1.2.2 | ECEC4402_RS16200 or ECEC4402_RS02820 | -
RE3237C: RE3237 | H2O + nervonyl coenzyme A ⇌ CoA + H+ + nervonate | cytosol | - | ECEC4402_RS02820 or ECEC4402_RS16200 | -
RE3238C: RE3238 | 11-cis-eicosenoyl-CoA + H2O ⇌ Eicosenoic acid + CoA + H+ | cytosol | - | ECEC4402_RS02820 or ECEC4402_RS16200 | -
RE3239C: RE3239 | cis-13-docosenoyl-CoA + H2O ⇌ CoA + docosenoic acid (C22:1) + H+ | cytosol | - | ECEC4402_RS02820 or ECEC4402_RS16200 | -